YL58 (AGStecher/OMM12-Resource): glutathione-glutaredoxin redox reactions
Organism: Blautia producta
3 reactions.

1. Glutathione:protein-disulfide oxidoreductase (rxn06256_c0), EC 1.8.4.2
   2 GSH + Insulin <=> Oxidized glutathione + Insulin dithiol  (cytosol)

2. Glutathione:protein-disulfide oxidoreductase (rxn06527_c0), EC 1.8.4.2
   Oxidized glutathione + Protein dithiol <=> 2 GSH + Protein disulfide  (cytosol)

3. glutaredoxin reductase (rxn08670_c0), EC 1.8.4.2
   2 GSH + glutaredoxin (oxidized) <=> Oxidized glutathione + glutaredoxin (reduced)  (cytosol)